Glyoxylate and dicarboxylate metabolism in Acinetobacter baumannii strain 980514.3
Subsystem of iCN718 strain model 980514.3, a genome-scale metabolic model of Acinetobacter baumannii strain 980514.3. It holds 9 reactions and 10 genes.

- Isocitrate <=> Glyoxylate + Succinate in the cytosol. Isocitrate lyase (EC 4.1.3.1), encoded by ABAYE2783.
- Acetyl-CoA + Glyoxylate + H2O => Coenzyme A + H+ + L-Malate in the cytosol. Malate synthase (EC 2.3.3.9), encoded by ABAYE2053.
- Formate + Nicotinamide adenine dinucleotide => CO2 + Nicotinamide adenine dinucleotide - reduced in the cytosol. Formate dehydrogenase (EC 1.2.1.2), encoded by ABAYE0850.
- Glycolaldehyde + H2O + Nicotinamide adenine dinucleotide => Glycolate C2H3O3 + 2 H+ + Nicotinamide adenine dinucleotide - reduced in the cytosol. Glycolaldehyde dehydrogenase (EC 1.2.1.21), no gene assigned.
- 2-Phosphoglycolate + H2O => Glycolate C2H3O3 + Phosphate in the cytosol. Phosphoglycolate phosphatase (EC 3.1.3.18), encoded by ABAYE0081 or ABAYE2988 or ABAYE3373 or ABAYE3498 or ABAYE3835.
- 2-Hydroxy-3-oxopropanoate + H+ + Nicotinamide adenine dinucleotide - reduced <=> (R)-Glycerate + Nicotinamide adenine dinucleotide in the cytosol. Tartronate semialdehyde reductase (EC 1.1.1, 1.1.1.60), encoded by ABAYE1786.
- 2-Hydroxy-3-oxopropanoate + H+ + Nicotinamide adenine dinucleotide phosphate - reduced <=> (R)-Glycerate + Nicotinamide adenine dinucleotide phosphate in the cytosol. Tartronate semialdehyde reductase (NADP), encoded by ABAYE1786.
- Nicotinamide adenine dinucleotide + L-tartrate <=> H+ + Nicotinamide adenine dinucleotide - reduced + Oxaloglycolate C4H2O6 in the cytosol. Tartrate dehydrogenase (EC 1.1.1.93), encoded by ABAYE2964.
- Nicotinamide adenine dinucleotide + Meso Tartaric acid C4H4O6 <=> H+ + Nicotinamide adenine dinucleotide - reduced + Oxaloglycolate C4H2O6 in the cytosol. Tartrate dehydrogenase (EC 1.1.1.93), encoded by ABAYE2964.

Genes: ABAYE2053, ABAYE2783, ABAYE0850, ABAYE0081, ABAYE2988, ABAYE3373, ABAYE3498, ABAYE3835, ABAYE1786, ABAYE2964